KBase model GCF_000018945.1: One carbon pool by folate
Organism: Thermotoga neapolitana DSM 4359
8 reactions and 5 genes.
The model file names no subsystems; reactions are grouped by the subsystem or pathway that their identifiers have in BiGG, VMH, KEGG or MetaCyc, so a group may be only a fragment of its pathway.

reaction | equation | compartment | EC | gene rule | PMID
5-methyltetrahydrofolate:NADP+ oxidoreductase | NADP + 5-Methyltetrahydrofolate <-> NADPH + H+ + 5-10-Methylenetetrahydrofolate | cytosol | 1.5.1.20 | CTN_RS02040 | -
5,10-methylenetetrahydrofolate:NADP+ oxidoreductase | NADP + 5-10-Methylenetetrahydrofolate <-> NADPH + 5-10-Methenyltetrahydrofolate | cytosol | 1.5.1.5 | CTN_RS04725 | -
5,10-Methenyltetrahydrofolate 5-hydrolase(decyclizing) | H2O + 5-10-Methenyltetrahydrofolate <-> H+ + 10-Formyltetrahydrofolate | cytosol | 3.5.4.9 | CTN_RS04720 or CTN_RS04725 | -
Formate:tetrahydrofolate ligase (ADP-forming) | ATP + Formate + Tetrahydrofolate <-> ADP + Phosphate + 10-Formyltetrahydrofolate | cytosol | 6.3.4.3 | CTN_RS04720 | -
5-Formiminotetrahydrofolate ammonia-lyase (cyclizing) | NH3 + 5-10-Methenyltetrahydrofolate -> 2 H+ + 5-Formiminotetrahydrofolate | cytosol | 4.3.1.4 | CTN_RS05685 | -
5-methyltetrahydrofolate:NAD+ oxidoreductase | NAD + 5-Methyltetrahydrofolate <-> NADH + H+ + 5-10-Methylenetetrahydrofolate | cytosol | 1.5.1.20 | CTN_RS02040 | -
5,6,7,8-Tetrahydrofolate:NADP+ oxidoreductase | NADP + Tetrahydrofolate <-> NADPH + H+ + Dihydrofolate | cytosol | 1.5.1.3 | CTN_RS04015 | -
Dihydrofolate:NADP+ oxidoreductase | NADP + Dihydrofolate <-> NADPH + H+ + Folate | cytosol | 1.5.1.3 | CTN_RS04015 | -